# 2-Oxocarboxylic acid metabolism - Acetobacterium wieringae
KEGG pathway awi01210
Organism: Acetobacterium wieringae (Prokaryotes > Bacteria > Clostridia > Acetobacterium)
Derived from the reference map by orthology, which does not show that the pathway is active here.
Only part of this genome's gene assignments is listed here.
Class: Pathway map

## Valine/isoleucine biosynthesis, pyruvate => valine / 2-oxobutanoate => isoleucine (module M00019, complete in this genome)
Step 1: Pyruvate => (S)-2-Acetolactate. (S)-2-Acetolactate + CO2 <=> 2 Pyruvate (R00226, EC 2.2.1.6). Catalysed by acetolactate synthase I/II/III large subunit: ilvB (CHL1_002112), ilvB (CHL1_002470); acetolactate synthase I/III small subunit: ilvN (CHL1_002110).
Step 2: (S)-2-Acetolactate <=> 3-Hydroxy-3-methyl-2-oxobutanoic acid (R05071, EC 1.1.1.86). Catalysed by ketol-acid reductoisomerase: ilvC (CHL1_002475).
Step 3: 3-Hydroxy-3-methyl-2-oxobutanoic acid => (R)-2,3-Dihydroxy-3-methylbutanoate. (R)-2,3-Dihydroxy-3-methylbutanoate + NADP+ <=> 3-Hydroxy-3-methyl-2-oxobutanoic acid + NADPH + H+ (R04440, EC 1.1.1.86). Catalysed by ketol-acid reductoisomerase: ilvC.
Alternative to steps 2-3: (S)-2-Acetolactate => (R)-2,3-Dihydroxy-3-methylbutanoate. (R)-2,3-Dihydroxy-3-methylbutanoate + NADP+ <=> (S)-2-Acetolactate + NADPH + H+ (R04439, EC 1.1.1.86). Catalysed by ketol-acid reductoisomerase: ilvC.
Step 4: (R)-2,3-Dihydroxy-3-methylbutanoate => 3-Methyl-2-oxobutanoic acid. (R)-2,3-Dihydroxy-3-methylbutanoate <=> 3-Methyl-2-oxobutanoic acid + H2O (R04441, EC 4.2.1.9). Catalysed by dihydroxy-acid dehydratase: ilvD (CHL1_002471).
Step 5: 3-Methyl-2-oxobutanoic acid <=> L-Valine. L-Valine + 2-Oxoglutarate <=> 3-Methyl-2-oxobutanoic acid + L-Glutamate (R01214, EC 2.6.1.42). Catalysed by branched-chain amino acid aminotransferase: CHL1_001631, CHL1_003085.
Step 6: New starting compound: 2-Oxobutanoate => (S)-2-Aceto-2-hydroxybutanoate. Pyruvate + 2-Oxobutanoate <=> (S)-2-Aceto-2-hydroxybutanoate + CO2 (R08648, EC 2.2.1.6). Catalysed by acetolactate synthase I/II/III large subunit: ilvB; acetolactate synthase I/III small subunit: ilvN.
Step 7: (S)-2-Aceto-2-hydroxybutanoate <=> (R)-3-Hydroxy-3-methyl-2-oxopentanoate (R05069, EC 1.1.1.86). Catalysed by ketol-acid reductoisomerase: ilvC.
Step 8: (R)-3-Hydroxy-3-methyl-2-oxopentanoate => (R)-2,3-Dihydroxy-3-methylpentanoate. (R)-2,3-Dihydroxy-3-methylpentanoate + NADP+ <=> (R)-3-Hydroxy-3-methyl-2-oxopentanoate + NADPH + H+ (R05068, EC 1.1.1.86). Catalysed by ketol-acid reductoisomerase: ilvC.
Step 9: (R)-2,3-Dihydroxy-3-methylpentanoate => (S)-3-Methyl-2-oxopentanoic acid. (R)-2,3-Dihydroxy-3-methylpentanoate <=> (S)-3-Methyl-2-oxopentanoic acid + H2O (R05070, EC 4.2.1.9). Catalysed by dihydroxy-acid dehydratase: ilvD.
Step 10: (S)-3-Methyl-2-oxopentanoic acid <=> L-Isoleucine. L-Isoleucine + 2-Oxoglutarate <=> (S)-3-Methyl-2-oxopentanoic acid + L-Glutamate (R02199, EC 2.6.1.42). Catalysed by branched-chain amino acid aminotransferase: CHL1_001631, CHL1_003085.

## Ornithine biosynthesis, glutamate => ornithine (module M00028, complete in this genome)
Step 1: L-Glutamate => N-Acetyl-L-glutamate. Acetyl-CoA + L-Glutamate <=> CoA + N-Acetyl-L-glutamate (R00259, EC 2.3.1.1). Catalysed by glutamate N-acetyltransferase / amino-acid N-acetyltransferase: argJ (CHL1_002518).
Step 2: N-Acetyl-L-glutamate => N-Acetyl-L-glutamate 5-phosphate. ATP + N-Acetyl-L-glutamate <=> ADP + N-Acetyl-L-glutamate 5-phosphate (R02649, EC 2.7.2.8). Catalysed by acetylglutamate kinase: argB (CHL1_002517).
Step 3: N-Acetyl-L-glutamate 5-phosphate => N-Acetyl-L-glutamate 5-semialdehyde. N-Acetyl-L-glutamate 5-semialdehyde + Orthophosphate + NADP+ <=> N-Acetyl-L-glutamate 5-phosphate + NADPH + H+ (R03443, EC 1.2.1.38). Catalysed by N-acetyl-gamma-glutamyl-phosphate reductase: argC (CHL1_002519).
Step 4: N-Acetyl-L-glutamate 5-semialdehyde => N-Acetylornithine. N-Acetylornithine + 2-Oxoglutarate <=> N-Acetyl-L-glutamate 5-semialdehyde + L-Glutamate (R02283, EC 2.6.1.11). Catalysed by acetylornithine/N-succinyldiaminopimelate aminotransferase: CHL1_000387, CHL1_001595, CHL1_002516.
Step 5: N-Acetylornithine => L-Ornithine. N-Acetylornithine + L-Glutamate <=> L-Ornithine + N-Acetyl-L-glutamate (R02282, EC 2.3.1.35). Catalysed by glutamate N-acetyltransferase / amino-acid N-acetyltransferase: argJ.

## Citrate cycle, first carbon oxidation, oxaloacetate => 2-oxoglutarate (module M00010, complete in this genome)
Step 1: Oxaloacetate + Acetyl-CoA => Citrate. Citrate + CoA <=> Acetyl-CoA + H2O + Oxaloacetate (R00351, EC 2.3.3.1). Catalysed by citrate synthase: CHL1_001744.
Step 2: Citrate => Isocitrate. Citrate <=> cis-Aconitate + H2O (R01325, EC 4.2.1.3). Catalysed by aconitate hydratase: CHL1_000323. Then: Isocitrate <=> cis-Aconitate + H2O (R01900, EC 4.2.1.3). Catalysed by aconitate hydratase: CHL1_000323. Alternatively: Citrate <=> Isocitrate (R01324, EC 4.2.1.3). Catalysed by aconitate hydratase: CHL1_000323.
Step 3: Isocitrate => 2-Oxoglutarate. Isocitrate + NAD+ <=> 2-Oxoglutarate + CO2 + NADH + H+ (R00709, EC 1.1.1.41). Catalysed by isocitrate dehydrogenase (NAD+): CHL1_001093.

## Leucine biosynthesis, 2-oxoisovalerate => 2-oxoisocaproate (module M00432, complete in this genome)
Step 1: 3-Methyl-2-oxobutanoic acid + Acetyl-CoA => alpha-Isopropylmalate. alpha-Isopropylmalate + CoA <=> Acetyl-CoA + 3-Methyl-2-oxobutanoic acid + H2O (R01213, EC 2.3.3.13). Catalysed by 2-isopropylmalate synthase: CHL1_000370, cimA (CHL1_002473), CHL1_002474.
Step 2: alpha-Isopropylmalate => (2R,3S)-3-Isopropylmalate. alpha-Isopropylmalate <=> 2-Isopropylmaleate + H2O (R03968, EC 4.2.1.33). Catalysed by 3-isopropylmalate/(R)-2-methylmalate dehydratase large subunit: CHL1_001350; 3-isopropylmalate/(R)-2-methylmalate dehydratase small subunit: CHL1_001351. Then: (2R,3S)-3-Isopropylmalate <=> 2-Isopropylmaleate + H2O (R04001, EC 4.2.1.33). Catalysed by 3-isopropylmalate/(R)-2-methylmalate dehydratase large subunit: CHL1_001350; 3-isopropylmalate/(R)-2-methylmalate dehydratase small subunit: CHL1_001351.
Step 3: (2R,3S)-3-Isopropylmalate => 4-Methyl-2-oxopentanoate. (2R,3S)-3-Isopropylmalate + NAD+ <=> (2S)-2-Isopropyl-3-oxosuccinate + NADH + H+ (R04426, EC 1.1.1.85). Catalysed by 3-isopropylmalate dehydrogenase: leuB (CHL1_002472). Then: 4-Methyl-2-oxopentanoate + CO2 <=> (2S)-2-Isopropyl-3-oxosuccinate (R01652). Non-enzymatic.

## Pyruvate oxidation, pyruvate => acetyl-CoA (module M00307, complete in this genome)
Step 1: Pyruvate + Thiamin diphosphate => 2-(alpha-Hydroxyethyl)thiamine diphosphate. Pyruvate + Thiamin diphosphate <=> 2-(alpha-Hydroxyethyl)thiamine diphosphate + CO2 (R00014, EC 1.2.4.1, 2.2.1.6). Catalysed by pyruvate dehydrogenase E1 component subunit beta: CHL1_003363; acetolactate synthase I/II/III large subunit: ilvB; acetolactate synthase I/III small subunit: ilvN.
Step 2: 2-(alpha-Hydroxyethyl)thiamine diphosphate + Enzyme N6-(lipoyl)lysine <=> [Dihydrolipoyllysine-residue acetyltransferase] S-acetyldihydrolipoyllysine + Thiamin diphosphate (R03270, EC 1.2.4.1). Catalysed by pyruvate dehydrogenase E1 component subunit beta: CHL1_003363.
Step 3: [Dihydrolipoyllysine-residue acetyltransferase] S-acetyldihydrolipoyllysine => Acetyl-CoA + Enzyme N6-(dihydrolipoyl)lysine. Acetyl-CoA + Enzyme N6-(dihydrolipoyl)lysine <=> CoA + [Dihydrolipoyllysine-residue acetyltransferase] S-acetyldihydrolipoyllysine (R02569, EC 2.3.1.12). Catalysed by pyruvate dehydrogenase E2 component (dihydrolipoyllysine-residue acetyltransferase): CHL1_000134, CHL1_000530, CHL1_000531, CHL1_000752, CHL1_002596, CHL1_003362.
Alternative to steps 1-3: Pyruvate => Acetyl-CoA. Pyruvate + CoA + NAD+ <=> Acetyl-CoA + CO2 + NADH + H+ (R00209, EC 1.2.1.104). Catalysed by pyruvate dehydrogenase E1 component subunit beta: CHL1_003363; dihydrolipoyl dehydrogenase: lpdA (CHL1_000133), lpdA (CHL1_000753), lpdA (CHL1_001694), lpdA (CHL1_002595), lpdA (CHL1_003361); pyruvate dehydrogenase E2 component (dihydrolipoyllysine-residue acetyltransferase): CHL1_000134, CHL1_000530, CHL1_000531, CHL1_000752, CHL1_002596, CHL1_003362. Alternatively: 2 Reduced ferredoxin + Acetyl-CoA + CO2 + 2 H+ <=> 2 Oxidized ferredoxin + Pyruvate + CoA (R01196, EC 1.2.7.1, 1.2.7.11). Catalysed by pyruvate ferredoxin oxidoreductase alpha subunit: porA (CHL1_002290); pyruvate ferredoxin oxidoreductase beta subunit: CHL1_002291; pyruvate ferredoxin oxidoreductase delta subunit: CHL1_002289; pyruvate ferredoxin oxidoreductase gamma subunit: CHL1_002288; 2-oxoglutarate/2-oxoacid ferredoxin oxidoreductase subunit alpha: CHL1_003101; 2-oxoglutarate/2-oxoacid ferredoxin oxidoreductase subunit beta: CHL1_003102; pyruvate-ferredoxin/flavodoxin oxidoreductase: nifJ (CHL1_001098). Alternatively: Pyruvate + CoA + Oxidized flavodoxin <=> Acetyl-CoA + CO2 + Reduced flavodoxin (R10866, EC 1.2.8.1). Catalysed by pyruvate-ferredoxin/flavodoxin oxidoreductase: nifJ.
Step 4: Enzyme N6-(dihydrolipoyl)lysine => Enzyme N6-(lipoyl)lysine. Enzyme N6-(dihydrolipoyl)lysine + NAD+ <=> Enzyme N6-(lipoyl)lysine + NADH + H+ (R07618, EC 1.8.1.4). Catalysed by dihydrolipoyl dehydrogenase: lpdA.

## Isoleucine biosynthesis, pyruvate => 2-oxobutanoate (module M00535, partly present)
Step 1: Pyruvate => (R)-2-Methylmalate. Reaction R07399.
Step 2: (R)-2-Methylmalate => 2-Methylmaleate. (R)-2-Methylmalate <=> 2-Methylmaleate + H2O (R03896, EC 4.2.1.35). Catalysed by 3-isopropylmalate/(R)-2-methylmalate dehydratase large subunit: CHL1_001350; 3-isopropylmalate/(R)-2-methylmalate dehydratase small subunit: CHL1_001351.
Step 3: 2-Methylmaleate => D-erythro-3-Methylmalate. 2-Methylmaleate + H2O <=> D-erythro-3-Methylmalate (R03898, EC 4.2.1.35). Catalysed by 3-isopropylmalate/(R)-2-methylmalate dehydratase large subunit: CHL1_001350; 3-isopropylmalate/(R)-2-methylmalate dehydratase small subunit: CHL1_001351.
Step 4: D-erythro-3-Methylmalate => 2-Oxobutanoate. 2-Oxobutanoate + CO2 + NADH + H+ <=> D-erythro-3-Methylmalate + NAD+ (R00994, EC 1.1.1.85). Catalysed by 3-isopropylmalate dehydrogenase: leuB.

## Further reactions
L-Aspartate => 4-Phospho-L-aspartate. ATP + L-Aspartate <=> ADP + 4-Phospho-L-aspartate (R00480, EC 2.7.2.4). Catalysed by aspartate kinase: CHL1_000258, CHL1_001864.
4-Phospho-L-aspartate => L-Aspartate 4-semialdehyde. L-Aspartate 4-semialdehyde + Orthophosphate + NADP+ <=> 4-Phospho-L-aspartate + NADPH + H+ (R02291, EC 1.2.1.11). Catalysed by aspartate-semialdehyde dehydrogenase: CHL1_001861.
2-Oxoglutarate <=> L-Glutamate. L-Alanine + 2-Oxoglutarate <=> Pyruvate + L-Glutamate (R00258, EC 2.6.1.2). Catalysed by alanine-synthesizing transaminase: CHL1_000524.
Links 2-Oxoglutarate + L-Phenylalanine and L-Glutamate + Phenylpyruvate. L-Phenylalanine + 2-Oxoglutarate <=> Phenylpyruvate + L-Glutamate (R00694, EC 2.6.1.1). Catalysed by aspartate aminotransferase: CHL1_002956.
Links 2-Oxoglutarate + L-Tyrosine and L-Glutamate + 3-(4-Hydroxyphenyl)pyruvate. L-Tyrosine + 2-Oxoglutarate <=> 3-(4-Hydroxyphenyl)pyruvate + L-Glutamate (R00734, EC 2.6.1.1). Catalysed by aspartate aminotransferase: CHL1_002956.
2-Oxoglutarate => Succinyl-CoA. 2 Reduced ferredoxin + Succinyl-CoA + CO2 + 2 H+ <=> 2 Oxidized ferredoxin + 2-Oxoglutarate + CoA (R01197, EC 1.2.7.11, 1.2.7.3). Catalysed by 2-oxoglutarate/2-oxoacid ferredoxin oxidoreductase subunit alpha: CHL1_003101; 2-oxoglutarate/2-oxoacid ferredoxin oxidoreductase subunit beta: CHL1_003102.
2-Oxoglutarate => Succinyl-CoA. 2-Oxoglutarate + CoA + NAD+ <=> Succinyl-CoA + CO2 + NADH + H+ (R08549, EC 1.2.1.105). Catalysed by dihydrolipoyl dehydrogenase: lpdA.
2-Oxoadipate => Glutaryl-CoA. 2-Oxoadipate + CoA + NAD+ <=> Glutaryl-CoA + CO2 + NADH + H+ (R01933, EC 1.2.1.-). Catalysed by dihydrolipoyl dehydrogenase: lpdA.
(S)-2-Acetolactate => (R)-Acetoin. (S)-2-Acetolactate <=> (R)-Acetoin + CO2 (R02948, EC 4.1.1.5). Catalysed by acetolactate decarboxylase: budA (CHL1_001620), CHL1_002792.
3-Methyl-2-oxobutanoic acid => 2-Methylpropanoyl-CoA. 3-Methyl-2-oxobutanoic acid + CoA + NAD+ <=> 2-Methylpropanoyl-CoA + CO2 + NADH + H+ (R01210, EC 1.2.1.25). Catalysed by dihydrolipoyl dehydrogenase: lpdA.
2-Oxobutanoate => Propanoyl-CoA. 2 Oxidized ferredoxin + 2-Oxobutanoate + CoA <=> 2 Reduced ferredoxin + Propanoyl-CoA + CO2 + 2 H+ (R01199, EC 1.2.7.1). Catalysed by pyruvate ferredoxin oxidoreductase alpha subunit: porA; pyruvate ferredoxin oxidoreductase beta subunit: CHL1_002291; pyruvate ferredoxin oxidoreductase delta subunit: CHL1_002289; pyruvate ferredoxin oxidoreductase gamma subunit: CHL1_002288.
2-Oxobutanoate <=> (S)-2-Aminobutanoate. (S)-2-Aminobutanoate + 2-Oxoglutarate <=> 2-Oxobutanoate + L-Glutamate (R10991, EC 2.6.1.42). Catalysed by branched-chain amino acid aminotransferase: CHL1_001631, CHL1_003085.
(S)-3-Methyl-2-oxopentanoic acid => (S)-2-Methylbutanoyl-CoA. (S)-3-Methyl-2-oxopentanoic acid + CoA + NAD+ <=> (S)-2-Methylbutanoyl-CoA + CO2 + NADH + H+ (R03171, EC 1.2.1.25). Catalysed by dihydrolipoyl dehydrogenase: lpdA.
Oxaloacetate <=> L-Aspartate. L-Aspartate + 2-Oxoglutarate <=> Oxaloacetate + L-Glutamate (R00355, EC 2.6.1.1). Catalysed by aspartate aminotransferase: CHL1_002956.
alpha-Isopropylmalate => (2R,3S)-3-Isopropylmalate. (2R,3S)-3-Isopropylmalate <=> alpha-Isopropylmalate (R10170, EC 4.2.1.33). Catalysed by 3-isopropylmalate/(R)-2-methylmalate dehydratase large subunit: CHL1_001350; 3-isopropylmalate/(R)-2-methylmalate dehydratase small subunit: CHL1_001351.
(2R,3S)-3-Isopropylmalate => 4-Methyl-2-oxopentanoate. (2R,3S)-3-Isopropylmalate + NAD+ <=> 4-Methyl-2-oxopentanoate + CO2 + NADH + H+ (R10052, EC 1.1.1.85). Catalysed by 3-isopropylmalate dehydrogenase: leuB.
4-Methyl-2-oxopentanoate <=> L-Leucine. L-Leucine + 2-Oxoglutarate <=> 4-Methyl-2-oxopentanoate + L-Glutamate (R01090, EC 2.6.1.42). Catalysed by branched-chain amino acid aminotransferase: CHL1_001631, CHL1_003085.
4-Methyl-2-oxopentanoate => 3-Methylbutanoyl-CoA. 4-Methyl-2-oxopentanoate + CoA + NAD+ <=> 3-Methylbutanoyl-CoA + CO2 + NADH + H+ (R01651, EC 1.2.1.25). Catalysed by dihydrolipoyl dehydrogenase: lpdA.
2-(2'-Methylthio)ethylmalic acid <=> 3-(2'-Methylthio)ethylmalic acid (R08620, EC 4.2.1.170). Catalysed by 3-isopropylmalate/(R)-2-methylmalate dehydratase large subunit: CHL1_001350.
Links 2-Oxo-5-methylthiopentanoic acid and Homomethionine. 2-Oxo-5-methylthiopentanoic acid + L-Amino acid <=> Homomethionine + 2-Oxo acid (R08622, EC 2.6.1.-). Catalysed by branched-chain amino acid aminotransferase: CHL1_001631, CHL1_003085.
2-(3'-Methylthio)propylmalic acid <=> 3-(3'-Methylthio)propylmalic acid (R08624, EC 4.2.1.170). Catalysed by 3-isopropylmalate/(R)-2-methylmalate dehydratase large subunit: CHL1_001350.
Links 2-Oxo-6-methylthiohexanoic acid and Dihomomethionine. 2-Oxo-6-methylthiohexanoic acid + L-Amino acid <=> Dihomomethionine + 2-Oxo acid (R08626, EC 2.6.1.-). Catalysed by branched-chain amino acid aminotransferase: CHL1_001631, CHL1_003085.
2-(4'-Methylthio)butylmalic acid <=> 3-(4'-Methylthio)butylmalic acid (R08628, EC 4.2.1.170). Catalysed by 3-isopropylmalate/(R)-2-methylmalate dehydratase large subunit: CHL1_001350.
2-(5'-Methylthio)pentylmalic acid <=> 3-(5'-Methylthio)pentylmalic acid (R08634, EC 4.2.1.170). Catalysed by 3-isopropylmalate/(R)-2-methylmalate dehydratase large subunit: CHL1_001350.
2-(6'-Methylthio)hexylmalic acid <=> 3-(6'-Methylthio)hexylmalic acid (R08641, EC 4.2.1.170). Catalysed by 3-isopropylmalate/(R)-2-methylmalate dehydratase large subunit: CHL1_001350.
2-(7'-Methylthio)heptylmalic acid <=> 3-(7'-Methylthio)heptylmalic acid (R08645, EC 4.2.1.170). Catalysed by 3-isopropylmalate/(R)-2-methylmalate dehydratase large subunit: CHL1_001350.

## Modules complete in this genome
Valine/isoleucine biosynthesis, pyruvate => valine / 2-oxobutanoate => isoleucine (M00019)
Ornithine biosynthesis, glutamate => ornithine (M00028)
Citrate cycle, first carbon oxidation, oxaloacetate => 2-oxoglutarate (M00010)
Leucine biosynthesis, 2-oxoisovalerate => 2-oxoisocaproate (M00432)
Pyruvate oxidation, pyruvate => acetyl-CoA (M00307)
